Path2Models BMID000000141602: Reactions with no subsystem (part 5 of 5)
Organism: Chloroflexus aggregans (strain MD-66 / DSM 9485)
705 reactions and 535 genes.

reaction | equation | compartment | EC | gene rule | PMID
MNXR55552_i | H(+) + guanosine 3',5'-bis(diphosphate) + AMP <=> ATP + GDP(2-) | intracellular | 2.7.6.5 | MetaCyc_GHS8_2565_MONOMER | -
MNXR55516_i | Ubiquinone-8 + sn-glycerol 3-phosphate(2-) <=> ubiquinol-8 + glycerone phosphate | intracellular | 1.1.5.3, 1.1.99.5 | MetaCyc_GHS8_70_MONOMER or MetaCyc_GHS8_72_MONOMER or MetaCyc_GHS8_71_MONOMER | -
MNXR49865_i | glycerone phosphate + an electron-transfer-related quinol <=> an electron-transfer-related quinone + sn-glycerol 3-phosphate(2-) | intracellular | 1.1.5.3 | MetaCyc_GHS8_70_MONOMER or MetaCyc_GHS8_72_MONOMER or MetaCyc_GHS8_71_MONOMER | -
MNXR63856_i | sn-glycerol 1-phosphate(2-) + a diacylglycerol prolipoprotein <=> a prolipoprotein + sn-glycerol 3-phosphate(2-) | intracellular | - | MetaCyc_GHS8_1374_MONOMER or MetaCyc_GHS8_2904_MONOMER | -
MNXR59196_i: Glycerophosphodiester glycerophosphohydrolase | H2O + glycerol 1-phosphodiester <=> H(+) + sn-glycerol 3-phosphate(2-) + a primary alcohol | intracellular | 3.1.4.46 | MetaCyc_GHS8_2777_MONOMER | -
MNXR56440_i: phosphate-monoester phosphohydrolase | a primary alcohol + phosphate <=> phosphate monoester (0) + H2O | intracellular | 3.1.3.1, 3.1.3.2 | MetaCyc_GHS8_1125_MONOMER | -
MNXR20332_i | a cis-3-enoyl-CoA <=> a trans-2-enoyl-CoA | intracellular | 5.3.3.8 | MetaCyc_GHS8_349_MONOMER | -
MNXR22911_i | H2O + a trans-2-enoyl-CoA <=> a (3R)-3-hydroxyacyl-CoA | intracellular | 4.2.1.119 | MetaCyc_GHS8_373_MONOMER or MetaCyc_GHS8_1187_MONOMER or MetaCyc_GHS8_1822_MONOMER or MetaCyc_GHS8_2057_MONOMER | -
MNXR22956_i | a cis-2-enoyl-CoA + H2O <=> a (3R)-3-hydroxyacyl-CoA | intracellular | 4.2.1.17 | MetaCyc_GHS8_373_MONOMER or MetaCyc_GHS8_1187_MONOMER or MetaCyc_GHS8_1822_MONOMER or MetaCyc_GHS8_2057_MONOMER | -
MNXR62633_i | H(+) + L-cysteine zwitterion + a sulfur acceptor <=> L-alanine zwitterion + S-sulfanyl-[acceptor] | intracellular | 2.8.1.7 | MetaCyc_GHS8_1750_MONOMER | -
MNXR15376_i: O3-Acetyl-L-serine acetate-lyase (adding hydrogen sulfide) | 2 H(+) + acetate + L-selenocysteine zwitterion <=> H(+) + O-acetyl-L-serine zwitterion + hydrogen selenide | intracellular | 2.5.1.47 | MetaCyc_GHS8_2048_MONOMER | -
MNXR585_i: O-acetyl-L-homoserine:methanethiol 3-amino-3-carboxypropyltransferase | H(+) + acetate + L-methionine zwitterion <=> methanethiol + O-acetyl-L-homoserine zwitterion | intracellular | 2.5.1.49, 4.2.99.10 | MetaCyc_GHS8_33_MONOMER or MetaCyc_GHS8_980_MONOMER | -
RXN-14007 | 1-methylthio-xylulose 5-phosphate: C6H11O7PS + 2 H(+) <=> 1-deoxy-D-xylulose 5-phosphate(2-) + methanethiol | intracellular | - | - | -
MNXR21031_i | (5-hydroxyindol-3-yl)acetaldehyde + L-cysteine zwitterion <=> 5-hydroxyindole thiazolidine carboxylate + H2O | intracellular | - | - | -
MNXR23192_i | H(+) + HSO(3)(-) <=> HSO(3)(-) | intracellular | - | - | -
MNXR7457_i: 2'-Deoxyribonucleoside diphosphate:oxidized-thioredoxin 2'-oxidoreductase | thioredoxin + ribonucleoside diphosphate <=> thioredoxin disulfide + H2O + 2'-deoxyribonucleoside diphosphate | intracellular | 1.17.4.1 | MetaCyc_GHS8_1033_MONOMER or MetaCyc_GHS8_2804_MONOMER | -
MNXR63596_i | thioredoxin + a protein-L-methionine-(S)-S-oxide <=> thioredoxin disulfide + H2O + L-methionine zwitterion | intracellular | 1.8.4.11 | MetaCyc_GHS8_2540_MONOMER | -
MNXR2930_i | H(+) + 2 L-methionine zwitterion <=> S-methyl-L-methionine zwitterion + homocysteine zwitterion | intracellular | 2.1.1.10 | MetaCyc_GHS8_872_MONOMER | -
MNXR61744_i | H2O + a protein with N-terminal methionine <=> L-methionine zwitterion + a peptide | intracellular | 3.4.11.18 | MetaCyc_GHS8_1970_MONOMER | -
MNXR61806_i | H2O + peptidoglycan <=> N-acetylmuramate + a peptide | intracellular | 3.4.24.32, 3.5.1.28 | MetaCyc_GHS8_642_MONOMER or MetaCyc_GHS8_1616_MONOMER or MetaCyc_GHS8_2313_MONOMER or MetaCyc_GHS8_2661_MONOMER or MetaCyc_GHS8_3684_MONOMER | -
MNXR61742_i | protein polypeptide chain <=> a peptide | intracellular | 3.4.11.15, 3.4.11.20, 3.4.11.21, 3.4.11.3, 3.4.11.6, 3.4.18.1, 3.4.21.-, 3.4.21.1, 3.4.21.10, 3.4.21.100, 3.4.21.102, 3.4.21.103, 3.4.21.106, 3.4.21.107, 3.4.21.108, 3.4.21.109, 3.4.21.112, 3.4.21.117, 3.4.21.118, 3.4.21.12, 3.4.21.19, 3.4.21.2, 3.4.21.20, 3.4.21.25, 3.4.21.26, 3.4.21.3, 3.4.21.34, 3.4.21.35, 3.4.21.36, 3.4.21.37, 3.4.21.39, 3.4.21.4, 3.4.21.48, 3.4.21.49, 3.4.21.50, 3.4.21.53, 3.4.21.57, 3.4.21.59, 3.4.21.61, 3.4.21.62, 3.4.21.63, 3.4.21.64, 3.4.21.65, 3.4.21.66, 3.4.21.67, 3.4.21.70, 3.4.21.71, 3.4.21.76, 3.4.21.78, 3.4.21.79, 3.4.21.80, 3.4.21.81, 3.4.21.82, 3.4.21.90, 3.4.21.91, 3.4.21.92, 3.4.21.93, 3.4.21.94, 3.4.21.96, 3.4.21.97, 3.4.21.99, 3.4.22.1, 3.4.22.10, 3.4.22.15, 3.4.22.16, 3.4.22.2, 3.4.22.25, 3.4.22.27, 3.4.22.3, 3.4.22.30, 3.4.22.31, 3.4.22.32, 3.4.22.33, 3.4.22.34, 3.4.22.35, 3.4.22.37, 3.4.22.38, 3.4.22.39, 3.4.22.41, 3.4.22.42, 3.4.22.43, 3.4.22.44, 3.4.22.46, 3.4.22.47, 3.4.22.48, 3.4.22.50, 3.4.22.51, 3.4.22.52, 3.4.22.6, 3.4.22.67, 3.4.22.7, 3.4.22.8, 3.4.23.1, 3.4.23.12, 3.4.23.16, 3.4.23.18, 3.4.23.19, 3.4.23.2, 3.4.23.20, 3.4.23.21, 3.4.23.22, 3.4.23.23, 3.4.23.24, 3.4.23.25, 3.4.23.26, 3.4.23.28, 3.4.23.29, 3.4.23.3, 3.4.23.30, 3.4.23.31, 3.4.23.32, 3.4.23.34, 3.4.23.40, 3.4.23.41, 3.4.23.42, 3.4.23.44, 3.4.23.47, 3.4.23.49, 3.4.23.5, 3.4.24.1, 3.4.24.11, 3.4.24.12, 3.4.24.15, 3.4.24.17, 3.4.24.18, 3.4.24.20, 3.4.24.21, 3.4.24.22, 3.4.24.23, 3.4.24.24, 3.4.24.25, 3.4.24.26, 3.4.24.27, 3.4.24.28, 3.4.24.29, 3.4.24.30, 3.4.24.31, 3.4.24.33, 3.4.24.34, 3.4.24.35, 3.4.24.36, 3.4.24.37, 3.4.24.38, 3.4.24.39, 3.4.24.40, 3.4.24.41, 3.4.24.42, 3.4.24.43, 3.4.24.44, 3.4.24.45, 3.4.24.46, 3.4.24.47, 3.4.24.48, 3.4.24.49, 3.4.24.50, 3.4.24.51, 3.4.24.52, 3.4.24.53, 3.4.24.54, 3.4.24.6, 3.4.24.60, 3.4.24.61, 3.4.24.62, 3.4.24.63, 3.4.24.65, 3.4.24.66, 3.4.24.67, 3.4.24.69, 3.4.24.72, 3.4.24.73, 3.4.24.74, 3.4.24.78, 3.4.24.81, 3.4.24.83, 3.4.24.85, 3.4.25.1, 5.3.4.1 | MetaCyc_GHS8_649_MONOMER or MetaCyc_GHS8_2195_MONOMER or MetaCyc_GHS8_1089_MONOMER or MetaCyc_GHS8_1182_MONOMER or MetaCyc_GHS8_2934_MONOMER or MetaCyc_GHS8_3666_MONOMER or MetaCyc_GHS8_1743_MONOMER or MetaCyc_GHS8_2288_MONOMER | -
MNXR61809_i | H2O + a O-sialoglycoprotein <=> a peptide | intracellular | 3.4.24.57 | MetaCyc_GHS8_1889_MONOMER | -
MNXR61786_i | H2O + a peptide with a leader sequence <=> a leader sequence + a peptide | intracellular | 3.4.21.89 | MetaCyc_GHS8_1675_MONOMER | -
MNXR61739_i | H2O + a peptide <=> an L-amino acid + a peptide | intracellular | 3.4.11.1, 3.4.11.14, 3.4.11.16, 3.4.11.9, 3.4.16.5, 3.4.17.1, 3.4.17.18, 3.4.17.19 | MetaCyc_GHS8_1409_MONOMER or MetaCyc_GHS8_1678_MONOMER or MetaCyc_GHS8_1026_MONOMER | -
MNXR61958_i | 5-L-glutamyl amino acid + a peptide <=> a (5-L-glutamyl)-L-peptide + an L-amino acid | intracellular | 2.3.2.2 | MetaCyc_GHS8_2564_MONOMER | -
MNXR61750_i | dipeptide <=> 2 an L-amino acid | intracellular | 3.4.13.19 | MetaCyc_GHS8_27_MONOMER | -
MNXR61783_i | oligopeptide <=> a peptide | intracellular | 3.4.21.83, 3.4.24.16, 3.4.24.70 | MetaCyc_GHS8_555_MONOMER | -
MNXR64198_i | thioredoxin <=> thioredoxin disulfide + 2 e(-) | intracellular | - | - | -
MNXR30608_i: citrate hydroxymutase | isocitrate(3-) <=> citrate | intracellular | 4.2.1.3 | Cagg_3721 | -
MNXR6217_i: 3-isopropylmalate dehydratase | (2S)-2-isopropylmalate(2-) <=> (2R,3S)-3-isopropylmalate(2-) | intracellular | 4.2.1.33 | Cagg_1245 or Cagg_1246 or MetaCyc_GHS8_1259_MONOMER or MetaCyc_GHS8_3652_MONOMER or MetaCyc_GHS8_1258_MONOMER or MetaCyc_GHS8_3653_MONOMER | -
MNXR24228_i | GlcNAc-1,6-anhMurNAc-L-Ala-γ-D-Glu-DAP-D-Ala + H2O <=> N-acetyl-β-D-glucosamine(anhydrous)-N-acetylmuramate + L-alanyl-gamma-D-glutamyl-meso-diaminopimelate-D-alanine | intracellular | 3.5.1.28 | MetaCyc_GHS8_642_MONOMER or MetaCyc_GHS8_1616_MONOMER or MetaCyc_GHS8_2313_MONOMER or MetaCyc_GHS8_2661_MONOMER or MetaCyc_GHS8_3684_MONOMER | -
MNXR19002_i: D-glycero-beta-D-manno-heptose-7-phosphate aldose-ketose-isomerase | sedoheptulose 7-phosphate(2-) <=> D-glycero-D-manno-heptose 7-phosphate | intracellular | 5.3.1.28 | MetaCyc_GHS8_3672_MONOMER | -
MNXR24190_i | a 3' half-tRNA molecule with a hydroxyl on its 5' end <=> a ligated tRNA | intracellular | 6.5.1.- | MetaCyc_GHS8_3668_MONOMER | -
MNXR56891_i: UDP-N-acetyl-D-mannosamine:N-acetyl-beta-D-glucosaminyldiphosphoundecaprenol beta-1,4-N-acetylmannosaminyltransferase | H(+) + UDP + N-acetyl-beta-D-mannosaminyl-(1->4)-N-acetyl-D-glucosaminyl undecaprenyl diphosphate <=> N-acetyl-D-glucosaminyldiphospho-ditrans,octacis-undecaprenol + UDP-N-acetyl-alpha-D-mannosamine | intracellular | 2.4.1.187 | MetaCyc_GHS8_2097_MONOMER or MetaCyc_GHS8_3074_MONOMER | -
MNXR20312_i | a protein with oxidized disulfide bonds <=> a protein with reduced sulfide groups | intracellular | - | MetaCyc_GHS8_507_MONOMER or MetaCyc_GHS8_523_MONOMER or MetaCyc_GHS8_2822_MONOMER or MetaCyc_GHS8_3667_MONOMER | -
MNXR9339_i | H2O + adenosylcobalamin 5'-phosphate <=> adenosylcobalamin + phosphate | intracellular | 3.1.3.73 | MetaCyc_GHS8_2206_MONOMER | -
MNXR48354_i | a tRNA pseudouridine38-40 <=> a tRNA uridine38-40 | intracellular | 5.4.99.12 | MetaCyc_GHS8_3619_MONOMER or MetaCyc_GHS8_3037_MONOMER | -
MNXR11325_i | H(+) + GMP(3-) + adenosylcobalamin 5'-phosphate <=> adenosylcobinamide-GDP + alpha-ribazole 5'-phosphate(2-) | intracellular | 2.7.8.26 | MetaCyc_GHS8_2205_MONOMER | -
MNXR62778_i | H(+) + H2O + N-methylmyosmine <=> H(+) + pseudooxynicotine | intracellular | - | - | -
MNXR62032_i | (S)-methylmalonyl-CoA <=> (R)-methylmalonyl-CoA | intracellular | 5.1.99.1 | MetaCyc_GHS8_991_MONOMER | -
MNXR61487_i | a DNA containing 6-O-methylguanine + peptidyl-cysteine <=> DNA (without 6-O-methylguanine) + a protein-S-methyl-L-cysteine | intracellular | 2.1.1.63 | MetaCyc_GHS8_1794_MONOMER or MetaCyc_GHS8_3299_MONOMER | -
MNXR19906_i | cleaved repressor LexA <=> repressor LexA | intracellular | 3.4.21.88 | MetaCyc_GHS8_3278_MONOMER | -
MNXR21182_i | 4 H2O + 2 a peptidoglycan dimer (mycobacteria) <=> H(+) + a peptidoglycan with D,D cross-links (mycobacteria) + 4 D-alanine zwitterion + ω, mono-trans,octa-cis-decaprenyl diphosphate | intracellular | - | - | -
MNXR21372_i | H(+) + ω, mono-trans,octa-cis-decaprenyl diphosphate + a peptidoglycan dimer (mycobacteria) <=> 2 N-acetylglucosamine--N-acetylmuramyl-(pentapeptide) pyrophosphoryl-decaprenol | intracellular | 2.4.1.- | - | -
MNXR62270_i | H(+) + N-acetylglucosamine--N-acetylmuramyl-(pentapeptide) pyrophosphoryl-decaprenol + UDP <=> N-acetylmuramoyl-pentapeptide-diphospho-decaprenol + UDP-N-acetyl-alpha-D-glucosamine(2-) | intracellular | 2.4.1.227 | MetaCyc_GHS8_2890_MONOMER | -
MNXR62269_i | UDP-N-acetylmuramoyl-L-alanyl-D-glutamyl-6-carboxy-L-lysyl-D-alanyl-D-alanine + trans,octacis-decaprenyl phosphate <=> N-acetylmuramoyl-pentapeptide-diphospho-decaprenol + UMP(2-) | intracellular | 2.7.8.- | MetaCyc_GHS8_2886_MONOMER | -
MNXR61617_i | UMP(2-) + α-D-galactosyl-diphosphoundecaprenol <=> ditrans,octacis-undecaprenyl phosphate + UDP-alpha-D-galactose | intracellular | 2.7.8.6 | MetaCyc_GHS8_145_MONOMER or MetaCyc_GHS8_837_MONOMER or MetaCyc_GHS8_1658_MONOMER or MetaCyc_GHS8_2003_MONOMER or MetaCyc_GHS8_2024_MONOMER or MetaCyc_GHS8_2098_MONOMER | -
MNXR37391_i | ditrans,octacis-undecaprenyl phosphate + UDP-N-acetylmuramoyl-L-alanyl-γ-D-glutamyl-L-lysyl-D-alanine <=> N-acetylmuramoyl-L-alanyl-γ-D-glutamyl-L-lysyl- D-alanyl-diphosphoundecaprenol + UMP(2-) | intracellular | 2.7.8.13 | MetaCyc_GHS8_2886_MONOMER | -
MNXR62354_i | H(+) + N-acetylmuramoyl-L-alanyl-D-glutamyl-L-lysyl-D-alanine-diphosphoundecaprenyl-N-acetylglucosamine + UDP <=> N-acetylmuramoyl-L-alanyl-γ-D-glutamyl-L-lysyl- D-alanyl-diphosphoundecaprenol + UDP-N-acetyl-alpha-D-glucosamine(2-) | intracellular | 2.4.1.227 | MetaCyc_GHS8_2890_MONOMER | -
MNXR36198_i | UDP-N-acetylmuramoyl-L-alanyl-gamma-D-glutamyl-L-lysyl-D-alanyl-D-alanine(3-) + ditrans,octacis-undecaprenyl phosphate <=> undecaprenyldiphosphonato-N-acetylmuramoyl-L-alanyl-D-gamma-glutamyl-L-lysyl-D-alanyl-D-alanine + UMP(2-) | intracellular | 2.7.8.13 | MetaCyc_GHS8_2886_MONOMER | -
RXN-14025 | UMP(2-) + H2O <=> uridine + phosphate | intracellular | - | - | -
MNXR21181_i | 4 H2O + 2 a peptidoglycan dimer (mycobacteria) <=> H(+) + a peptidoglycan with L,D cross-links (mycobacteria) + 4 D-alanine zwitterion + ω, mono-trans,octa-cis-decaprenyl diphosphate | intracellular | - | - | -
MNXR62278_i | H(+) + a peptidoglycan with D,D cross-link (S. aureus) + 4 D-alanine zwitterion + Undecaprenyl diphosphate <=> 2 a peptidoglycan dimer (S. aureus) + 3 H2O | intracellular | 3.4.16.4 | MetaCyc_GHS8_441_MONOMER | -
MNXR62347_i | H(+) + a peptidoglycan dimer (S. aureus) + Undecaprenyl diphosphate <=> 2 undecaprenyldiphospho-N-acetyl-(N-acetylglucosaminyl)muramoyl-L-alanyl-D-isoglutaminyl-(glycyl)5-L-lysyl-D-alanyl-D-alanine | intracellular | 2.4.1.129 | MetaCyc_GHS8_2653_MONOMER or MetaCyc_GHS8_2884_MONOMER | -
MNXR19851_i | D-alanine zwitterion + a N-acetylglucosamine--N-acetylmuramyl-(tetrapeptide) pyrophosphoryl-undecaprenol <=> a lipid II + H2O | intracellular | 3.4.16.4 | MetaCyc_GHS8_441_MONOMER | -
MNXR62358_i | H(+) + a peptidoglycan with D,D cross-link (E. faecium) + 4 D-alanine zwitterion + Undecaprenyl diphosphate <=> 2 a peptidoglycan dimer (E. faeciums) + 3 H2O | intracellular | 3.4.16.4 | MetaCyc_GHS8_441_MONOMER | -
MNXR62357_i | H(+) + a peptidoglycan dimer (E. faeciums) + Undecaprenyl diphosphate <=> 2 N-acetylmuramoyl-L-alanyl-D-isoglutaminyl-N-(β-D-asparaginyl)-L-lysyl-D-alanyl-D-alanine-diphosphoundecaprenyl-N-acetylglucosamine | intracellular | 2.4.1.129 | MetaCyc_GHS8_2653_MONOMER or MetaCyc_GHS8_2884_MONOMER | -
MNXR62348_i | a peptidoglycan dimer (meso-diaminopimelate containing) + 2 H2O <=> a peptidoglycan with D,D cross-links (meso-diaminopimelate containing) + 2 D-alanine zwitterion + Undecaprenyl diphosphate | intracellular | 3.4.16.4 | MetaCyc_GHS8_441_MONOMER | -
MNXR61525_i | undecaprenyldiphosphonato-N-acetyl-(N-acetylglucosaminyl)muramoyl-L-alanyl-gamma-D-glutamyl-L-lysyl-D-alanyl-D-alanine + peptidoglycan <=> peptidoglycan + Undecaprenyl diphosphate | intracellular | 2.4.1.129 | MetaCyc_GHS8_2653_MONOMER or MetaCyc_GHS8_2884_MONOMER | -
MNXR61699_i | H2O + peptidoglycan <=> N-acetyl-D-glucosamine + a peptidoglycan with cleaved N-acetyl-glucosamine | intracellular | 3.2.1.17 | MetaCyc_GHS8_2320_MONOMER | -
MNXR62355_i | H(+) + a peptidoglycan dimer (tetrapeptide) + Undecaprenyl diphosphate <=> 2 N-acetylmuramoyl-L-alanyl-D-isoglutaminyl-N-(β-D-asparaginyl)-L-lysyl-D-alanine-diphosphoundecaprenyl-N-acetylglucosamine | intracellular | 2.4.1.129 | MetaCyc_GHS8_2653_MONOMER or MetaCyc_GHS8_2884_MONOMER | -
MNXR63920_i | H(+) + a peptidoglycan dimer (meso-diaminopimelate containing) + Undecaprenyl diphosphate <=> 2 N-acetylmuramoyl-L-alanyl-D-glutamyl-meso-2,6-diaminopimelyl-D-alanyl-D-alanine-diphosphoundecaprenyl-N-acetylglucosamine | intracellular | 2.4.1.129 | MetaCyc_GHS8_2653_MONOMER or MetaCyc_GHS8_2884_MONOMER | -
MNXR62029_i | H2O + methylacrylyl-CoA <=> 3-hydroxy-2-methylpropanoyl-CoA(4-) | intracellular | 4.2.1.17 | MetaCyc_GHS8_373_MONOMER or MetaCyc_GHS8_1187_MONOMER or MetaCyc_GHS8_1822_MONOMER or MetaCyc_GHS8_2057_MONOMER | -
MNXR24206_i | an insertion sequence element IS30 <=> an insertion sequence IS30 with integrated transposon | intracellular | 2.7.7.- | MetaCyc_GHS8_3336_MONOMER | -
MNXR22310_i | cholest-4-en-3-one <=> cholest-5-en-3-one | intracellular | 5.3.3.1 | MetaCyc_GHS8_553_MONOMER | -
MNXR24139_i | an AP(apurinic or apyrimidinic) site created by glycosylic bond cleavage <=> a damaged DNA (purine or pyrimidine) | intracellular | 3.2.2.23 | MetaCyc_GHS8_1605_MONOMER | -
MNXR62083_i | H(+) + pyrimidine nucleoside + phosphate <=> alpha-D-ribose 1-phosphate(2-) + pyrimidine nucleobase | intracellular | 2.4.2.2 | MetaCyc_GHS8_3282_MONOMER | -
MNXR19561_i | H(+) + ADP + a protein-L-tyrosine phosphate <=> ATP + a [protein]-L-tyrosine | intracellular | 2.7.10.1, 2.7.10.2 | MetaCyc_GHS8_1193_MONOMER or MetaCyc_GHS8_1565_MONOMER | -
MNXR20666_i | H2O + a protein-L-tyrosine phosphate <=> a [protein]-L-tyrosine + phosphate | intracellular | 3.1.3.48 | MetaCyc_GHS8_1398_MONOMER or MetaCyc_GHS8_1531_MONOMER or MetaCyc_GHS8_2915_MONOMER | -
MNXR22368_i | 3-oxo-24-ethyl-cholest-5-ene <=> 3-oxo-24-ethyl-cholest-4-ene | intracellular | 5.3.3.1 | - | -
MNXR24138_i | a DNA containing a apyrimidinic site <=> a damaged DNA pyrimidine | intracellular | 4.2.99.18 | MetaCyc_GHS8_1422_MONOMER | -
MNXR20028_i | a 3'-terminal unsaturated sugar + a 5'-phosphopolynucleotide <=> a DNA containing abasic site | intracellular | 4.2.99.18 | MetaCyc_GHS8_1422_MONOMER | -
MNXR37040_i: beta-Lactamhydrolase | beta-lactam + H2O <=> a substituted β-amino acid | intracellular | 3.5.2.6 | MetaCyc_GHS8_303_MONOMER or MetaCyc_GHS8_1766_MONOMER | -
MNXR22478_i | starch + H2O <=> a large-branched glucan | intracellular | 3.2.1.1 | MetaCyc_GHS8_1321_MONOMER or MetaCyc_GHS8_2117_MONOMER or MetaCyc_GHS8_2305_MONOMER or MetaCyc_GHS8_3224_MONOMER or MetaCyc_GHS8_3249_MONOMER | -
MNXR63326_i | H2O + 1D-myo-inositol (2) monophosphate <=> myo-inositol + phosphate | intracellular | - | - | -
MNXR37344_i | H2O + myo-inositol monophosphate <=> myo-inositol + phosphate | intracellular | 3.1.3.25 | MetaCyc_GHS8_567_MONOMER or MetaCyc_GHS8_2621_MONOMER or MetaCyc_GHS8_3759_MONOMER | -
MNXR58022_i | H2O + 1D-myo-inositol 6-phosphate(2-) <=> myo-inositol + phosphate | intracellular | 3.1.3.25 | - | -
MNXR62244_i | myo-inositol + phosphate <=> 1D-myo-inositol (5)-monophosphate + H2O | intracellular | 3.1.3.25 | - | -
MNXR22021_i | H2O + salicyl-6-hydroxy-2-cyclohexene-on-oyl <=> H(+) + salicyl alcohol + 6-hydroxy-2-cyclohexen-one-carboxylate | intracellular | 3.1.1.1 | MetaCyc_GHS8_1720_MONOMER | -
MNXR22022_i | H2O + benzyl-6-hydroxy-2-cyclohexene-on-oyl <=> H(+) + benzyl alcohol + 6-hydroxy-2-cyclohexen-one-carboxylate | intracellular | 3.1.1.1 | MetaCyc_GHS8_1720_MONOMER | -
MNXR62102_i | ATP + cob(I)yrinate a,c-diamide <=> adenosylcob(III)yrinate a,c-diamide + triphosphate(4-) | intracellular | 2.5.1.17 | MetaCyc_GHS8_225_MONOMER or MetaCyc_GHS8_1292_MONOMER | -
MNXR21362_i | 6-O-phosphono-D-glucono-1,5-lactone + a reduced cofactor F420 <=> beta-D-glucose 6-phosphate(2-) + an oxidized factor F420 | intracellular | 1.1.98.2 | MetaCyc_GHS8_3235_MONOMER | -
MNXR62209_i | H2O + methyl (-)-jasmonate <=> H(+) + methanol + jasmonate | intracellular | 3.1.1.1 | MetaCyc_GHS8_1720_MONOMER | -
MNXR21002_i | H(+) + methanol + indole-3-acetate <=> methyl indole-3-acetate + H2O | intracellular | 3.1.1.1 | MetaCyc_GHS8_1720_MONOMER | -
MNXR24752_i | H(+) + methanol + salicylate <=> methyl salicylate + H2O | intracellular | 3.1.1.1 | MetaCyc_GHS8_1720_MONOMER | -
MNXR63873_i | single-stranded DNA <=> a short RNA Segment | intracellular | 2.7.7.- | MetaCyc_GHS8_317_MONOMER | -
RXN-14006 | S-methyl-5-thio-D-ribulose 1-phosphate(2-) <=> 1-methylthio-xylulose 5-phosphate: C6H11O7PS | intracellular | - | - | -
MNXR24096_i | H(+) + 3-isopropenyl-6-oxoheptanoate <=> 7-hydroxy-4-isopropenyl-7-methyloxepan-2-one | intracellular | 1.14.13.105 | - | -
MNXR20792_i | (S)-4,5-dihydroxypentane-2,3-dione <=> (2S,4S)-2-methyl-2,4-dihydroxydihydrofuran-3-one | intracellular | - | - | -
MNXR20794_i | H2O + (2S,4S)-2-methyl-2,4-dihydroxydihydrofuran-3-one <=> (2S,4S)-2-methyl-2,3,3,4-tetrahydroxytetrahydrofuran | intracellular | - | - | -
MNXR63184_i | 2-acylglycerol <=> a monoacylglycerol | intracellular | - | - | -
MNXR62124_i | (S)-4,5-dihydroxypentane-2,3-dione <=> (2R,4S)-2-methyl-2,4-dihydroxydihydrofuran-3-one | intracellular | - | - | -
MNXR62125_i | H2O + (2R,4S)-2-methyl-2,4-dihydroxydihydrofuran-3-one <=> (2R,4S)-2-methyltetrahydrofuran-2,3,3,4-tetrol | intracellular | - | - | -
MNXR63002_i | 2-Hydroxy-2,4-pentadienoate <=> (3Z)-2-oxopent-3-enoate | intracellular | - | - | -
MNXR21029_i | (6-4) photoproduct (in DNA) <=> DNA-Adjacent-Pyrimidines | intracellular | 4.1.99.13 | MetaCyc_GHS8_1610_MONOMER | -
MNXR61929_i | cyclobutadipyrimidine <=> DNA-Adjacent-Pyrimidines | intracellular | 4.1.99.3 | MetaCyc_GHS8_1610_MONOMER or MetaCyc_GHS8_876_MONOMER | -
MNXR19655_i | DNA combined with exogenous DNA to form a recombinational junction <=> resolution of recombinational junction formation of two intact strands | intracellular | 3.1.22.4 | MetaCyc_GHS8_95_MONOMER or MetaCyc_GHS8_2632_MONOMER | -
MNXR19648_i | an AP(apurinic or apyrimidinic) site created by glycosylic bond cleavage <=> AP site removed from DNA | intracellular | 3.1.21.2 | MetaCyc_GHS8_2586_MONOMER | -
RXN-14026 | CMP + H2O <=> cytidine + phosphate | intracellular | - | - | -
MNXR17944_i: D-ribose pyranase | beta-D-ribopyranose <=> beta-D-ribose | intracellular | 5.-.-.-, 5.4.99.-, 5.5.1.n1 | MetaCyc_GHS8_2949_MONOMER | -
MNXR61645_i | double-stranded DNA <=> a 5' phosphodinucleotide + a 5'-phosphooligonucleotide | intracellular | 3.1.21.1 | MetaCyc_GHS8_109_MONOMER | -
MNXR20037_i | a cis-Δ3-decenoyl-[acp] <=> a trans-Δ2-decenoyl-[acp] | intracellular | 5.3.3.14 | - | -
MNXR23659_i | hypoglycin A + glutathione <=> hypoglycin B + L-cysteinylglycine | intracellular | 2.3.2.2 | MetaCyc_GHS8_2564_MONOMER | -
MNXR2316_i | (6R)-5,10-methenyltetrahydrofolate + ADP + phosphate <=> (6S)-5-formyltetrahydrofolate(2-) + ATP | intracellular | 6.3.3.2 | MetaCyc_GHS8_1460_MONOMER | -
MNXR62606_i | H2O + Asn-tRNA(Asn) <=> 2 H(+) + L-asparagine zwitterion + tRNA(Asn) | intracellular | 3.1.1.29 | MetaCyc_GHS8_2539_MONOMER | -
MNXR61873_i | H2O + N-substituted aminoacyl-tRNA <=> an N-substituted amino acid + polynucleotide | intracellular | 3.1.1.29 | MetaCyc_GHS8_2539_MONOMER | -
MNXR59540_i: L-Leucyl-tRNA:protein leucyltransferase | Leu-tRNA(Leu) + protein polypeptide chain <=> L-leucyl-protein + polynucleotide | intracellular | 2.3.2.6 | MetaCyc_GHS8_217_MONOMER | -
MNXR20475_i | H(+) + a kanamycin-3-phosphate + ADP <=> kanamycins + ATP | intracellular | 2.7.1.95 | MetaCyc_GHS8_251_MONOMER or MetaCyc_GHS8_721_MONOMER | -
MNXR63918_i | H2O + 3-trans,5-cis-tetradecadienoyl-CoA <=> H(+) + CoA + 3-trans,5-cis-tetradecadienoate | intracellular | 3.1.2.- | - | -
MNXR63919_i | 3-trans,5-cis-tetradecadienoyl-CoA <=> 2-trans,5-cis-tetradecadienoyl-CoA | intracellular | - | - | -
MNXR24269_i | H2O + 2-trans,5-cis-tetradecadienoyl-CoA <=> 3-hydroxy-5-cis-tetradecenoyl-CoA | intracellular | - | MetaCyc_GHS8_373_MONOMER or MetaCyc_GHS8_1187_MONOMER or MetaCyc_GHS8_1822_MONOMER or MetaCyc_GHS8_2057_MONOMER | -
MNXR63871_i | ADP + single-stranded DNA + phosphate <=> a supercoiled duplex DNA + ATP | intracellular | - | MetaCyc_GHS8_1741_MONOMER or MetaCyc_GHS8_1934_MONOMER or MetaCyc_GHS8_2027_MONOMER or MetaCyc_GHS8_2761_MONOMER or MetaCyc_GHS8_2925_MONOMER or MetaCyc_GHS8_3692_MONOMER or MetaCyc_GHS8_3809_MONOMER | -
MNXR49336_i | peptidylproline (ω = 180) <=> peptidylproline (ω = 0) | intracellular | 5.2.1.8 | MetaCyc_GHS8_1020_MONOMER or MetaCyc_GHS8_2420_MONOMER or MetaCyc_GHS8_2683_MONOMER or MetaCyc_GHS8_1148_MONOMER or MetaCyc_GHS8_3704_MONOMER | -
MNXR62226_i | glycolaldehyde + 2-amino-6-(hydroxymethyl)-7,8-dihydropteridin-4-ol <=> 7,8-dihydromonapterin | intracellular | 4.1.2.25 | MetaCyc_GHS8_1243_MONOMER | -
MNXR61838_i | ATP + double-stranded DNA <=> a negatively supercoiled DNA + ADP + phosphate | intracellular | 5.99.1.3 | MetaCyc_GHS8_3736_MONOMER or MetaCyc_GHS8_2362_MONOMER | -
MNXR20040_i | a negatively supercoiled DNA <=> a relaxed DNA | intracellular | 5.99.1.2 | MetaCyc_GHS8_1362_MONOMER | -
MNXR9565_i | H(+) + H2O + guanidine + (S)-1-pyrroline-5-carboxylate <=> H(+) + N(omega)-hydroxyarginine | intracellular | 1.14.11.34 | - | -
MNXR24087_i | H2O + a protein L-serine phosphate <=> a [protein]-L-serine + phosphate | intracellular | 3.1.3.- | MetaCyc_GHS8_759_MONOMER or MetaCyc_GHS8_760_MONOMER or MetaCyc_GHS8_1723_MONOMER or MetaCyc_GHS8_1959_MONOMER or MetaCyc_GHS8_2434_MONOMER or MetaCyc_GHS8_3295_MONOMER or MetaCyc_GHS8_3783_MONOMER | -
MNXR37688_i | ADP + phosphate + 4-(2'-carboxyphenyl)-4-oxobutyryl-CoA <=> CoA + 2-succinatobenzoate + ATP | intracellular | 6.2.1.26 | MetaCyc_GHS8_1172_MONOMER | -
BIOMASS_REACTION | glycine + L-tyrosine zwitterion + L-aspartate(1-) + L-lysinium(1+) + L-threonine zwitterion + L-isoleucine zwitterion + L-leucine zwitterion + L-valine zwitterion + L-argininium(1+) + L-asparagine zwitterion + glutamate(1-) + L-glutamine zwitterion + L-proline + L-histidine zwitterion + L-alanine zwitterion + L-serine + L-cysteine zwitterion + L-methionine zwitterion + L-phenylalanine + L-tryptophan zwitterion + AMP + GMP(3-) + CMP + UMP(2-) + dAMP + dGMP(2-) + dCMP(2-) + dTMP + glycogen + ATP => ADP + phosphate + biomass | biomass | - | - | -
MNXR20651_i | ATP + long chain polyphosphate <=> long chain polyphosphate + ADP | intracellular | 2.7.4.1 | MetaCyc_GHS8_3520_MONOMER | -
MNXR59119_i: ATP:protein phosphotransferase | ATP + protein polypeptide chain <=> a phosphoprotein + ADP | intracellular | 2.7.1.13, 2.7.11.1, 2.7.11.10, 2.7.11.11, 2.7.11.12, 2.7.11.13, 2.7.11.17, 2.7.11.21, 2.7.11.22, 2.7.11.24, 2.7.11.25, 2.7.11.30, 2.7.11.8, 2.7.11.9, 2.7.12.1, 2.7.12.2 | MetaCyc_GHS8_116_MONOMER or MetaCyc_GHS8_121_MONOMER or MetaCyc_GHS8_236_MONOMER or MetaCyc_GHS8_761_MONOMER or MetaCyc_GHS8_1478_MONOMER or MetaCyc_GHS8_1742_MONOMER or MetaCyc_GHS8_2239_MONOMER or MetaCyc_GHS8_3005_MONOMER or MetaCyc_GHS8_3439_MONOMER or MetaCyc_GHS8_3782_MONOMER or MetaCyc_GHS8_3841_MONOMER or MetaCyc_GHS8_622_MONOMER or MetaCyc_GHS8_1376_MONOMER | -
MNXR59120_i: Phosphoprotein phosphohydrolase | H2O + a phosphoprotein <=> protein polypeptide chain + phosphate | intracellular | 3.1.3.16 | MetaCyc_GHS8_1398_MONOMER | -